One subsystem of Phenylobacterium-zucineum (paromita98/RECONSTRUCTION-OF-GENOME-SCALE-METABOLIC-MODEL), a genome-scale metabolic model of Phenylobacterium zucineum: 45 reactions and 13 genes.

1. Succinyl-CoA:acetyl-CoA C-acyltransferase, EC 2.3.1.9, 2.3.1.16
   CoA + 3-Oxoadipyl-CoA => Acetyl-CoA + Succinyl-CoA  (cytosol)
   Genes: NC_011144_1_3651537_3652730 or NC_011144_1_438649_439815

2. acetyl-CoA:propanoyl-CoA 2-C-acetyltransferase, EC 2.3.1.9, 2.3.1.16
   Acetyl-CoA + Propionyl-CoA <=> CoA + 2-Methylacetoacetyl-CoA  (cytosol)
   Genes: NC_011144_1_3651537_3652730 or NC_011144_1_438649_439815

3. butanoyl-CoA:acetyl-CoA C-butanoyltransferase, EC 2.3.1.9, 2.3.1.16
   Acetyl-CoA + Butyryl-CoA <=> CoA + 3-Oxohexanoyl-CoA  (cytosol)
   Genes: NC_011144_1_3651537_3652730 or NC_011144_1_438649_439815

4. (S)-Hydroxyhexanoyl-CoA:NAD+ oxidoreductase, EC 1.1.1.35
   NAD + (S)-Hydroxyhexanoyl-CoA <=> H+ + NADH + 3-Oxohexanoyl-CoA  (cytosol)
   Genes: NC_011144_1_3649523_3651433

5. Octanoyl-CoA:acetyl-CoA C-acyltransferase, EC 2.3.1.9, 2.3.1.16
   Acetyl-CoA + Octanoyl-CoA <=> CoA + 3-Oxodecanoyl-CoA  (cytosol)
   Genes: NC_011144_1_3651537_3652730 or NC_011144_1_438649_439815

6. (S)-Hydroxydecanoyl-CoA:NAD+ oxidoreductase, EC 1.1.1.35
   NAD + (S)-Hydroxydecanoyl-CoA <=> H+ + NADH + 3-Oxodecanoyl-CoA  (cytosol)
   Genes: NC_011144_1_3649523_3651433

7. myristoyl-CoA:acetylCoA C-myristoyltransferase, EC 2.3.1.9, 2.3.1.16
   Acetyl-CoA + Myristoyl-CoA <=> CoA + 3-Oxopalmitoyl-CoA  (cytosol)
   Genes: NC_011144_1_3651537_3652730 or NC_011144_1_438649_439815

8. (S)-3-Hydroxyhexadecanoyl-CoA:NAD+ oxidoreductase, EC 1.1.1.35
   NAD + (S)-3-Hydroxyhexadecanoyl-CoA <=> H+ + NADH + 3-Oxopalmitoyl-CoA  (cytosol)
   Genes: NC_011144_1_3649523_3651433

9. Decanoyl-CoA:acetyl-CoA C-acyltransferase, EC 2.3.1.9, 2.3.1.16
   Acetyl-CoA + Decanoyl-CoA <=> CoA + 3-Oxododecanoyl-CoA  (cytosol)
   Genes: NC_011144_1_3651537_3652730 or NC_011144_1_438649_439815

10. (S)-3-Hydroxydodecanoyl-CoA:NAD+ oxidoreductase, EC 1.1.1.35
   NAD + (S)-3-Hydroxydodecanoyl-CoA <=> H+ + NADH + 3-Oxododecanoyl-CoA  (cytosol)
   Genes: NC_011144_1_3649523_3651433

11. Hexanoyl-CoA:acetyl-CoA C-acyltransferase, EC 2.3.1.9, 2.3.1.16
   Acetyl-CoA + Hexanoyl-CoA <=> CoA + 3-Oxooctanoyl-CoA  (cytosol)
   Genes: NC_011144_1_3651537_3652730 or NC_011144_1_438649_439815

12. (S)-Hydroxyoctanoyl-CoA:NAD+ oxidoreductase, EC 1.1.1.35
   NAD + (S)-Hydroxyoctanoyl-CoA <=> H+ + NADH + 3-Oxooctanoyl-CoA  (cytosol)
   Genes: NC_011144_1_3649523_3651433

13. rxn03796, EC 2.3.1.9, 2.3.1.16
   CoA + Benzoyl acetyl-CoA <=> H+ + Acetyl-CoA + Benzoyl-CoA  (cytosol)
   Genes: NC_011144_1_3651537_3652730 or NC_011144_1_438649_439815

14. Acyl-CoA:acetyl-CoA C-acyltransferase, EC 2.3.1.9, 2.3.1.16
   Acetyl-CoA + Acyl-CoA <=> CoA + 3-Oxoacyl-CoA  (cytosol)
   Genes: NC_011144_1_3651537_3652730 or NC_011144_1_438649_439815

15. (3S)-3-Hydroxyacyl-CoA:NAD+ oxidoreductase, EC 1.1.1.35
   NAD + (S)-3-Hydroxyacyl-CoA <=> H+ + NADH + 3-Oxoacyl-CoA  (cytosol)
   Genes: NC_011144_1_3649523_3651433

16. Lauroyl-CoA:acetyl-CoA C-acyltransferase, EC 2.3.1.9, 2.3.1.16
   Acetyl-CoA + Lauroyl-CoA <=> CoA + 3-Oxotetradecanoyl-CoA  (cytosol)
   Genes: NC_011144_1_3651537_3652730 or NC_011144_1_438649_439815

17. (S)-3-Hydroxytetradecanoyl-CoA:NAD+ oxidoreductase, EC 1.1.1.35
   H+ + NADH + 3-Oxotetradecanoyl-CoA => NAD + (S)-3-Hydroxytetradecanoyl-CoA  (cytosol)
   Genes: NC_011144_1_3649523_3651433

18. rxn07681, EC 2.3.1.9, 2.3.1.16
   Acetyl-CoA + OPC6-CoA <=> CoA + 3-Oxo-OPC8-CoA  (cytosol)
   Genes: NC_011144_1_3651537_3652730 or NC_011144_1_438649_439815

19. rxn07680, EC 1.1.1.35
   NAD + 3-Hydroxy-OPC8-CoA <=> H+ + NADH + 3-Oxo-OPC8-CoA  (cytosol)
   Genes: NC_011144_1_3649523_3651433

20. rxn07685, EC 2.3.1.9, 2.3.1.16
   Acetyl-CoA + OPC4-CoA <=> CoA + 3-Oxo-OPC6-CoA  (cytosol)
   Genes: NC_011144_1_3651537_3652730 or NC_011144_1_438649_439815

21. rxn07684, EC 1.1.1.35
   NAD + 3-Hydroxy-OPC6-CoA <=> H+ + NADH + 3-Oxo-OPC6-CoA  (cytosol)
   Genes: NC_011144_1_3649523_3651433

22. rxn07689, EC 2.3.1.9, 2.3.1.16
   Acetyl-CoA + (+)-7-Isojasmonic acid CoA <=> CoA + 3-Oxo-OPC4-CoA  (cytosol)
   Genes: NC_011144_1_3651537_3652730 or NC_011144_1_438649_439815

23. rxn07688, EC 1.1.1.35
   NAD + 3-Hydroxy-OPC4-CoA <=> H+ + NADH + 3-Oxo-OPC4-CoA  (cytosol)
   Genes: NC_011144_1_3649523_3651433

24. rxn07727, EC 2.3.1.9, 2.3.1.16
   Acetyl-CoA + (4Z,7Z,10Z,13Z,16Z,19Z)-Docosahexaenoyl-CoA <=> CoA + (6Z,9Z,12Z,15Z,18Z,21Z)-3-Oxotetracosahexa-6,9,12,15,18,21-enoyl-CoA  (cytosol)
   Genes: NC_011144_1_3651537_3652730 or NC_011144_1_438649_439815

25. rxn07743, EC 2.3.1.9, 2.3.1.16
   Acetyl-CoA + (4Z,7Z,10Z,13Z,16Z)-Docosapentaenoyl-CoA <=> CoA + (6Z,9Z,12Z,15Z,18Z)-3-Oxotetracosapenta-6,9,12,15,18-enoyl-CoA  (cytosol)
   Genes: NC_011144_1_3651537_3652730 or NC_011144_1_438649_439815

26. 7-methyl-3-oxo-6-octenoyl-CoA:acetyl-CoA C-acyltransferase, EC 2.3.1.9, 2.3.1.16
   CoA + 7-Methyl-3-oxo-6-octenoyl-CoA <=> Acetyl-CoA + 5-Methylhex-4-enoyl-CoA  (cytosol)
   Genes: NC_011144_1_3651537_3652730 or NC_011144_1_438649_439815

27. 3-methylcrotonyl-CoA:acetyl-CoA C-acyltransferase, EC 2.3.1.9, 2.3.1.16
   CoA + 5-Methyl-3-oxo-4-hexenoyl-CoA <=> H+ + Acetyl-CoA + Dimethylacryloyl-CoA  (cytosol)
   Genes: NC_011144_1_3651537_3652730 or NC_011144_1_438649_439815

28. 4-Hydroxybenzoyl-CoA hydrolase, EC 3.1.2.23
   H2O + 4-Hydroxybenzoyl-CoA => 2 H+ + CoA + 4-Hydroxybenzoate  (cytosol)

29. 4-Coumarate:CoA ligase (AMP-forming), EC 6.2.1.12
   ATP + CoA + 4-Coumarate => H+ + AMP + PPi + 4-Coumaroyl-CoA  (cytosol)
   Genes: NC_011144_1_1290457_1292223 or NC_011144_1_2892896_2891127 or NC_011144_1_2937175_2938998 or NC_011144_1_604156_602423

30. Caffeate:CoA ligase (AMP-forming), EC 6.2.1.12
   ATP + CoA + Caffeate => H+ + AMP + PPi + Caffeoyl-CoA  (cytosol)
   Genes: NC_011144_1_1290457_1292223 or NC_011144_1_2892896_2891127 or NC_011144_1_2937175_2938998 or NC_011144_1_604156_602423

31. (S)-3-Hydroxybutanoyl-CoA:NAD+ oxidoreductase, EC 1.1.1.35
   NAD + (S)-3-Hydroxybutyryl-CoA <=> H+ + NADH + Acetoacetyl-CoA  (cytosol)
   Genes: NC_011144_1_3649523_3651433

32. Ferulate:CoA ligase (AMP-forming), EC 6.2.1.12
   ATP + CoA + Ferulate => H+ + AMP + PPi + Feruloyl-CoA  (cytosol)
   Genes: NC_011144_1_1290457_1292223 or NC_011144_1_1326487_1327887 or NC_011144_1_1526219_1527736 or NC_011144_1_2136872_2138410 or NC_011144_1_2881995_2880433 or NC_011144_1_2892896_2891127 or NC_011144_1_2937175_2938998 or NC_011144_1_3738622_3737087 or NC_011144_1_604156_602423

33. Sinapate:CoA ligase (AMP-forming), EC 6.2.1.12
   ATP + CoA + Sinapate => H+ + AMP + PPi + Sinapoyl-CoA  (cytosol)
   Genes: NC_011144_1_1290457_1292223 or NC_011144_1_2892896_2891127 or NC_011144_1_2937175_2938998 or NC_011144_1_604156_602423

34. trans-Cinnamate:CoA ligase (AMP-forming), EC 6.2.1.12
   ATP + CoA + (E)-Cinnamate => H+ + AMP + PPi + Cinnamoyl-CoA  (cytosol)
   Genes: NC_011144_1_1290457_1292223 or NC_011144_1_2892896_2891127 or NC_011144_1_2937175_2938998 or NC_011144_1_604156_602423

35. 3alpha,7alpha,24-trihydroxy-5beta-cholestanoyl-CoA:NAD+ oxidoreductase, EC 1.1.1.35
   NAD + 3alpha,7alpha,24-Trihydroxy-5beta-cholestanoyl-CoA <=> H+ + NADH + 3alpha,7alpha-Dihydroxy-5beta-24-oxocholestanoyl-CoA  (cytosol)
   Genes: NC_011144_1_3649523_3651433

36. acetyl-CoA C-acyltransferase, putative / 3-ketoacyl-CoA thiolase, putative, EC 2.3.1.9, 2.3.1.16
   CoA + 3alpha,7alpha-Dihydroxy-5beta-24-oxocholestanoyl-CoA => Propionyl-CoA + Chenodeoxyglycocholoyl-CoA  (cytosol)
   Genes: NC_011144_1_3651537_3652730 or NC_011144_1_438649_439815

37. 3alpha,7alpha,12alpha,24-tetrahydroxy-5beta-cholestanoyl-CoA:NAD+ oxidoreductase, EC 1.1.1.35
   NAD + 3alpha,7alpha,12alpha,24-Tetrahydroxy-5beta-cholestanoyl-CoA <=> H+ + NADH + 3alpha,7alpha,12alpha-Trihydroxy-5beta-24-oxocholestanoyl-CoA  (cytosol)
   Genes: NC_011144_1_3649523_3651433

38. 3alpha,7alpha,12alpha,24-tetrahydroxy-5beta-cholestanoyl-CoA:NAD+ oxidoreductase, EC 1.1.1.35
   NAD + (24R,25R)-3alpha,7alpha,12alpha,24-Tetrahydroxy-5beta-cholestan-26- oyl-CoA <=> H+ + NADH + 3alpha,7alpha,12alpha-Trihydroxy-5beta-24-oxocholestanoyl-CoA  (cytosol)
   Genes: NC_011144_1_3649523_3651433

39. (3S)-3-Hydroxyacyl-CoA:NAD+ oxidoreductase, EC 1.1.1.35
   NAD + (Hydroxymethylphenyl)succinyl-CoA <=> H+ + NADH + Benzoylsuccinyl-CoA  (cytosol)
   Genes: NC_011144_1_3649523_3651433

40. 4-coumarate:CoA ligase (AMP-forming), EC 6.2.1.12
   ATP + CoA + 5-Hydroxyferulate => AMP + PPi + 5-Hydroxyferuloyl-CoA  (cytosol)
   Genes: NC_011144_1_1290457_1292223 or NC_011144_1_2892896_2891127 or NC_011144_1_2937175_2938998 or NC_011144_1_604156_602423

41. (S)-3-hydroxyacyl-CoA:NAD+ oxidoreductase, EC 1.1.1.35
   H+ + NADH + 3-Oxoadipyl-CoA => NAD + (3S)-3-Hydroxyadipyl-CoA  (cytosol)
   Genes: NC_011144_1_3649523_3651433

42. 3-hydroxy-5-methylhex-4-enoyl-CoA:NAD+ oxidoreductase, EC 1.1.1.35
   NAD + 3-Hydroxy-5-methylhex-4-enoyl-CoA <=> H+ + NADH + 5-Methyl-3-oxo-4-hexenoyl-CoA  (cytosol)
   Genes: NC_011144_1_3649523_3651433

43. 3-hydroxyacyl-CoA dehydrogenase (3-oxooctadecanoyl-CoA), EC 1.1.1.35
   NAD + (S)-3-Hydroxyoctadecanoyl-CoA => H+ + NADH + 3-Oxostearoyl-CoA  (cytosol)
   Genes: NC_011144_1_3649523_3651433

44. 3-ketoacyl-CoA thiolase, EC 2.3.1.9, 2.3.1.16
   CoA + 3-Oxostearoyl-CoA => H+ + Acetyl-CoA + Palmitoyl-CoA  (cytosol)
   Genes: NC_011144_1_3651537_3652730 or NC_011144_1_438649_439815

45. 3-Hydroxy-2-methylpropanoate:NAD+ oxidoreductase, EC 1.1.1.35
   NAD + (2R)-3-hydroxy-2-methylpropanoate <=> H+ + NADH + (2S)-2-methyl-3-oxopropanoate  (cytosol)
   Genes: NC_011144_1_3649523_3651433 or NC_011144_1_1883576_1882701

Genes: NC_011144_1_3651537_3652730, NC_011144_1_438649_439815, NC_011144_1_1290457_1292223, NC_011144_1_2892896_2891127, NC_011144_1_2937175_2938998, NC_011144_1_604156_602423, NC_011144_1_3649523_3651433, NC_011144_1_1326487_1327887, NC_011144_1_1526219_1527736, NC_011144_1_2136872_2138410, NC_011144_1_2881995_2880433, NC_011144_1_3738622_3737087, NC_011144_1_1883576_1882701

Subsystem: 4-hydroxybenzoate biosynthesis III (plants)